AGORA2 Staphylococcus aureus subsp aureus 3989: Reactions with no subsystem
Organism: Staphylococcus aureus subsp aureus 3989
15 reactions and 20 genes.

- ADP [cytosol] + 4 H+ [extracellular space] + phosphate [cytosol] → ATP [cytosol] + H2O [cytosol] + 3 H+ [cytosol]. ATP synthase (four protons for one ATP) (EC 3.6.3.14), encoded by unknown gene and B706_RS0106625 and B706_RS0106630 and B706_RS0106640 and unknown gene and B706_RS0106645 and unknown gene and B706_RS0106635 and unknown gene. MetaNetX MNXR81785.
- 2 H+ [cytosol] + 0.5 O2 [cytosol] + Ubiquinol-8 [cytosol] → H2O [cytosol] + 2 H+ [extracellular space] + Ubiquinone-8 [cytosol]. cytochrome oxidase bd (ubiquinol-8: 2 protons) (EC 1.10.3.14), encoded by 1221453.3.779_17.peg or 1221453.3.780.peg. MetaNetX MNXR55178.
- Hydrogen [cytosol] + 2 H+ [cytosol] + Ubiquinone-8 [cytosol] → 2 H+ [extracellular space] + Ubiquinol-8 [cytosol]. hydrogenase (ubiquinone-8: 2 protons) (EC 1.12.99.6), encoded by unknown genes and B706_RS0104280. MetaNetX MNXR69266.
- H+ + NADH + Ubiquinone-8 → NAD+ + Ubiquinol-8 in the cytosol. NADH dehydrogenase (ubiquinone-8 ) (EC 1.6.5.3), encoded by (B706_RS0103525 or B706_RS0103510) or B706_RS0106265. MetaNetX MNXR83430.
- 2 H+ [cytosol] + Nitrate [cytosol] + Ubiquinol-8 [cytosol] → H2O [cytosol] + 2 H+ [extracellular space] + Nitrite [cytosol] + Ubiquinone-8 [cytosol]. Nitrate reductase (Ubiquinol-8) (EC 1.7.99.4), encoded by 1221453.3.73_1.peg or 1221453.3.74_2.peg or 1221453.3.75_4.peg or 1221453.3.76_3.peg. MetaNetX MNXR55771.
- 5 H+ + 3 NADH + Nitrite → 2 H2O + 3 NAD+ + Ammonium in the cytosol. nitrite Reductase (NADH) (EC 1.7.1.15), encoded by 1221453.3.70_49.peg. MetaNetX MNXR83471.
- 5 H+ + 3 NADPH + Nitrite → 2 H2O + 3 NADP+ + Ammonium in the cytosol. Nitrite reductase (NADP) (EC 1.7.1.4), encoded by 1221453.3.70_49.peg. MetaNetX MNXR83472.
- 4 H+ [cytosol] + Menaquinol 8 [cytosol] + 0.5 O2 [cytosol] → H2O [cytosol] + 4 H+ [extracellular space] + Menaquinone 8 [cytosol]. Cytochrome oxidase, proton pump (Menaquinol) (EC 1.10.3.12), encoded by 1221453.3.752_10.peg or 1221453.3.753_9.peg or 1221453.3.754_11.peg or 1221453.3.755_12.peg.
- H+ + Menaquinone 8 + NADH → Menaquinol 8 + NAD+ in the cytosol. NADH dehydrogenase (menaquinone-8 & 0 protons) (EC 1.6.5.3), encoded by (B706_RS0103525 or B706_RS0103510) or B706_RS0106265. MetaNetX MNXR83428.
- 2 H+ [cytosol] + Menaquinol 8 [cytosol] + 0.5 O2 [cytosol] → H2O [cytosol] + 2 H+ [extracellular space] + Menaquinone 8 [cytosol]. cytochrome oxidase bd (menaquinol-8: 2 protons) (EC 1.10.3.12), encoded by 1221453.3.779_17.peg or 1221453.3.780.peg. MetaNetX MNXR68616.
- 0.0079397 10-Formyltetrahydrofolate + 0.0079397 2-Demethylmenaquinone 8 + 0.0079397 5-Methyltetrahydrofolate + 0.0079397 acyl carrier protein + 0.0018061 Peptidoglycan polymer (n subunits) + 0.0079397 Adenosylcobalamin + 0.0018061 Anteisoheptadecanoyllipoteichoic acid (n=24), linked, unsubstituted + 0.0018061 Anteisoheptadecanoyllipoteichoic acid (n=24), linked, N-acetyl-D-glucosamine + 0.0018061 Anteisoheptadecanoyllipoteichoic acid (n=24), linked, D-alanine substituted + 0.0018061 Anteisoheptadecanoyllipoteichoic acid (n=24), linked, glucose substituted + 0.26756 L-alanine + 0.0079397 S-Adenosyl-L-methionine + 0.1934 L-arginine + 0.14833 L-asparagine + 0.14833 L-aspartate + 41.2914 ATP + 0.0079397 calcium(2+) + 0.0079397 Chloride + 0.0085871 cardiolipin (tetraoctadecanoyl, n-C18:0) + 0.0085871 cardiolipin (14-methyl-hexadecanoyl, anteiso-C17) + 0.0085871 cardiolipin (15-methyl-hexadecanoyl, iso-C17) + 0.0079397 CoA + 0.0079397 Co2+ + 0.026124 CTP + 0.0079397 Cu2+ + 0.056954 L-cysteine + 0.018089 dATP + 0.0087892 dCTP + 0.0087892 dGTP + DNA replication + 0.018089 dTTP + 0.0079397 FAD + 0.0079397 Fe2+ + 0.0079397 Fe3+ + 0.261 L-glutamine + 0.261 L-glutamate + 0.40933 Glycine + 0.0018061 glycerol teichoic acid (n=45), linked, unsubstituted + 0.0018061 glycerol teichoic acid (n=45), linked, D-ala substituted + 0.0018061 glycerol teichoic acid (n=45), linked, glucose substituted + 0.0079397 Reduced glutathione + 0.042403 GTP + 41.257 H+ + 0.081948 L-histidine + 0.0018061 Isoheptadecanoyllipoteichoic acid (n=24), linked, unsubstituted + 0.0018061 Isoheptadecanoyllipoteichoic acid (n=24), linked, N-acetyl-D-glucosamine + 0.0018061 Isoheptadecanoyllipoteichoic acid (n=24), linked, D-alanine substituted + 0.0018061 Isoheptadecanoyllipoteichoic acid (n=24), linked, glucose substituted + 0.27043 L-isoleucine + 0.0079397 potassium + 0.34746 L-leucine + 0.3237 L-lysine + 0.1135 L-methionine + 0.0079397 magnesium + 0.0079397 Mn2+ + 0.0079397 Menaquinone 8 + 0.0079397 NAD+ + 0.0079397 NADP+ + 0.0085871 phosphatidylethanolamine (dioctadecanoyl, n-C18:0) + 0.0085871 Phosphatidylethanolamine (14-methyl-hexadecanoyl, anteiso-C17) + 0.0085871 Phosphatidylethanolamine (15-methyl-hexadecanoyl, iso-C17) + 0.0085871 Phosphatidylglycerol (dioctadecanoyl, n-C18:0) + 0.0085871 Phosphatidylglycerol (14-methyl-hexadecanoyl, anteiso-C17) + 0.0085871 Phosphatidylglycerol (15-methyl-hexadecanoyl, iso-C17) + 0.17619 L-phenylalanine + 0.0079397 Protoheme + 0.16103 L-proline + Protein biosynthesis + 0.0079397 Putrescine + 0.0079397 Pyridoxal 5-phosphate + 0.0079397 Ubiquinone-8 + 0.0079397 Riboflavin + RNA transcription + 0.21675 L-serine + 0.0079397 Siroheme + 0.0079397 sulfate + 0.0079397 Spermidine + 0.0018061 Stearoyllipoteichoic acid (n=24), linked, unsubstituted + 0.0018061 Stearoyllipoteichoic acid (n=24), linked, N-acetyl-D-glucosamine + 0.0018061 Stearoyllipoteichoic acid (n=24), linked, D-alanine substituted + 0.0018061 Stearoyllipoteichoic acid (n=24), linked, glucose substituted + 0.0018061 minor teichoic acid (acetylgalactosamine glucose phosphate, n=30) + 0.001806 teichuronic acid (GlcA + GalNac, 45 repeating unit) + 0.0079397 5,6,7,8-Tetrahydrofolate + 0.0079397 Thiamine diphosphate + 0.18684 L-threonine + 0.054496 L-tryptophan + 0.11104 L-tyrosine + 0.0018061 Undecaprenyl diphosphate + 0.001806 UDP-D-glucuronate + 0.028225 UTP + 0.30772 L-valine + 0.0079397 Zinc → 0.0072242 Peptidoglycan polymer (n-1 subunits) + 41.257 ADP + 0.0079397 apoprotein + Produced biomass + 0.0079397 Cobinamide + 0.0079397 5,6-Dimethylbenzimidazole + 45.354 H2O + 41.2491 phosphate + 0.1849 Diphosphate in the cytosol. bio1, no gene assigned.
- 2 H+ [cytosol] + Menaquinol 8 [cytosol] + Nitrate [cytosol] → H2O [cytosol] + 2 H+ [extracellular space] + Menaquinone 8 [cytosol] + Nitrite [cytosol]. Nitrate reductase (Menaquinol-8) (EC 1.7.99.4), encoded by 1221453.3.73_1.peg or 1221453.3.74_2.peg or 1221453.3.75_4.peg or 1221453.3.76_3.peg. MetaNetX MNXR69545.
- H+ + Menaquinol 8 + Trimethylamine N-oxide → H2O + Menaquinone 8 + trimethylamine in the cytosol. Trimethylamine N-oxide reductase (menaquinol 8) (EC 1.6.6.9), no gene assigned. MetaNetX MNXR26708.
- 2-Demethylmenaquinone 8 + H+ + NADH → 2-Demethylmenaquinol 8 + NAD+ in the cytosol. NADH dehydrogenase (demethylmenaquinone-8 & 0 protons) (EC 1.6.5.3), encoded by (B706_RS0103510 or B706_RS0103525) or B706_RS0106265. MetaNetX MNXR26765.
- 2-Demethylmenaquinol 8 + H+ + Trimethylamine N-oxide → 2-Demethylmenaquinone 8 + H2O + trimethylamine in the cytosol. Trimethylamine N-oxide reductase (demethylmenaquinol 8) (EC 1.6.6.9), no gene assigned. MetaNetX MNXR26771.

Genes: B706_RS0106625, B706_RS0106630, B706_RS0106640, B706_RS0106645, B706_RS0106635, 1221453.3.752_10.peg, 1221453.3.753_9.peg, 1221453.3.754_11.peg, 1221453.3.755_12.peg, 1221453.3.779_17.peg, 1221453.3.780.peg, B706_RS0104280, B706_RS0103525, B706_RS0103510, B706_RS0106265, 1221453.3.73_1.peg, 1221453.3.74_2.peg, 1221453.3.75_4.peg, 1221453.3.76_3.peg, 1221453.3.70_49.peg